One subsystem of bin_25_unicycler (gzampieri/coco_paper), a genome-scale metabolic model of an organism or community that the file does not name: 8 reactions and 1 gene.
The model file names no subsystems; reactions are grouped by the subsystem or pathway that their identifiers have in BiGG, VMH, KEGG or MetaCyc, so a group may be only a fragment of its pathway.

1. 3,4DHBZt2
   3,4-Dihydroxybenzoate [extracellular space] <-> 3,4-Dihydroxybenzoate [periplasm]

2. 3-methylbutanoic acid transport via diffusion (extracellular to periplasm)
   3-Methylbutanoic acid [extracellular space] <-> 3-Methylbutanoic acid [periplasm]
   Genes: bin_25_unicycler__3_105

3. Arsenate transporter (extracellular to periplasm)
   Arsenate [extracellular space] <-> Arsenate [periplasm]
   Genes: bin_25_unicycler__3_105

4. Butanol transport via diffusion (extracellular to periplasm)
   Butanol [extracellular space] <-> Butanol [periplasm]
   Genes: bin_25_unicycler__3_105

5. Guanine transport via diffusion (extracellular to periplasm)
   Guanine [extracellular space] <-> Guanine [periplasm]
   Genes: bin_25_unicycler__3_105

6. Protoheme transport irreversible out via diffusion (periplasm to extracellular)
   Protoheme [periplasm] -> Protoheme [extracellular space]

7. Toluene  outer membrane porin transport
   Toluene [extracellular space] <-> Toluene [periplasm]
   Genes: bin_25_unicycler__3_105

8. Tetradecenoate transport via facilitated irreversible diffusion (extracellular to periplasm)
   Tetradecenoate (n-C14:1) [extracellular space] -> Tetradecenoate (n-C14:1) [periplasm]

Subsystem: Transport, Outer Membrane